Pathway: Nucleotide metabolism - Paenibacillus kribbensis
KEGG pathway pkb01232
Organism: Paenibacillus kribbensis (Prokaryotes > Bacteria > Bacilli > Paenibacillus)
Projected from a reference pathway through KEGG orthologs, so not all of it need apply to this organism.
Class: Pathway map

Deoxyribonucleotide biosynthesis, ADP/GDP/CDP/UDP => dATP/dGTP/dCTP/dUTP (module M00053, complete in this genome)
Step 1: ADP => dADP. dADP + Thioredoxin disulfide + H2O <=> Thioredoxin + ADP (R02017, EC 1.17.4.1). Catalysed by ribonucleoside-diphosphate reductase alpha chain: B4V02_15950, B4V02_22650; ribonucleoside-diphosphate reductase beta chain: B4V02_15955, B4V02_22655.
Step 2: dADP <=> dATP. ATP + dADP <=> ADP + dATP (R01137, EC 2.7.4.6). Catalysed by nucleoside-diphosphate kinase: B4V02_10505.
Step 3: New starting compound: GDP => dGDP. dGDP + Thioredoxin disulfide + H2O <=> GDP + Thioredoxin (R02019, EC 1.17.4.1). Catalysed by ribonucleoside-diphosphate reductase alpha chain: B4V02_15950, B4V02_22650; ribonucleoside-diphosphate reductase beta chain: B4V02_15955, B4V02_22655.
Step 4: dGDP <=> dGTP. ATP + dGDP <=> ADP + dGTP (R01857, EC 2.7.4.6). Catalysed by nucleoside-diphosphate kinase: B4V02_10505.
Step 5: New starting compound: CDP => dCDP. dCDP + Thioredoxin disulfide + H2O <=> Thioredoxin + CDP (R02024, EC 1.17.4.1). Catalysed by ribonucleoside-diphosphate reductase alpha chain: B4V02_15950, B4V02_22650; ribonucleoside-diphosphate reductase beta chain: B4V02_15955, B4V02_22655.
Step 6: dCDP <=> dCTP. ATP + dCDP <=> ADP + dCTP (R02326, EC 2.7.4.6). Catalysed by nucleoside-diphosphate kinase: B4V02_10505.
Step 7: New starting compound: UDP <=> dUDP. dUDP + Thioredoxin disulfide + H2O <=> Thioredoxin + UDP (R02018, EC 1.17.4.1). Catalysed by ribonucleoside-diphosphate reductase alpha chain: B4V02_15950, B4V02_22650; ribonucleoside-diphosphate reductase beta chain: B4V02_15955, B4V02_22655.
Step 8: dUDP <=> dUTP. ATP + dUDP <=> ADP + dUTP (R02331, EC 2.7.4.6). Catalysed by nucleoside-diphosphate kinase: B4V02_10505.

Pyrimidine deoxyribonucleotide biosynthesis, UDP => dTTP (module M00938, complete in this genome)
Step 1: UDP <=> dUDP. Reaction R02018 (B4V02_15950, B4V02_22650, B4V02_15955, B4V02_22655), as in step 7 of module M00053.
Step 2: dUDP <=> dUTP. Reaction R02331 (B4V02_10505), as in step 8 of module M00053.
Step 3: dUTP => dUMP. dUTP + H2O <=> dUMP + Diphosphate (R02100, EC 3.6.1.23). Catalysed by dUTP diphosphatase: B4V02_15075.
Step 4: dUMP => dTMP. dUMP + 5,10-Methylenetetrahydrofolate <=> Dihydrofolate + dTMP (R02101, EC 2.1.1.45). Catalysed by thymidylate synthase: B4V02_11525.
Step 5: dTMP => dTDP. ATP + dTMP <=> ADP + dTDP (R02094, EC 2.7.4.9). Catalysed by dTMP kinase: B4V02_25150.
Step 6: dTDP <=> dTTP. ATP + dTDP <=> ADP + dTTP (R02093, EC 2.7.4.6). Catalysed by nucleoside-diphosphate kinase: B4V02_10505.

Guanine ribonucleotide biosynthesis, IMP => GDP,GTP (module M00050, complete in this genome)
Step 1: IMP => Xanthosine 5'-phosphate. IMP + NAD+ + H2O <=> Xanthosine 5'-phosphate + NADH + H+ (R01130, EC 1.1.1.205). Catalysed by IMP dehydrogenase: B4V02_24795.
Step 2: Xanthosine 5'-phosphate => GMP. ATP + Xanthosine 5'-phosphate + Ammonia <=> AMP + Diphosphate + GMP (R01230, EC 6.3.5.2). Catalysed by GMP synthase (glutamine-hydrolysing): B4V02_21320. Alternatively: ATP + Xanthosine 5'-phosphate + L-Glutamine + H2O <=> AMP + Diphosphate + GMP + L-Glutamate (R01231, EC 6.3.5.2). Catalysed by GMP synthase (glutamine-hydrolysing): B4V02_21320.
Step 3: GMP <=> GDP. ATP + GMP <=> ADP + GDP (R00332, EC 2.7.4.8). Catalysed by guanylate kinase: B4V02_09625.
Step 4: GDP <=> GTP. ATP + GDP <=> ADP + GTP (R00330, EC 2.7.4.6). Catalysed by nucleoside-diphosphate kinase: B4V02_10505.

Pyrimidine ribonucleotide biosynthesis, UMP => UDP/UTP,CDP/CTP (module M00052, complete in this genome)
Step 1: UMP <=> UDP. ATP + UMP <=> ADP + UDP (R00158, EC 2.7.4.22). Catalysed by uridylate kinase: B4V02_15180.
Step 2: UDP <=> UTP. ATP + UDP <=> ADP + UTP (R00156, EC 2.7.4.6). Catalysed by nucleoside-diphosphate kinase: B4V02_10505.
Step 3: UTP => CTP. ATP + UTP + Ammonia <=> ADP + Orthophosphate + CTP (R00571, EC 6.3.4.2). Catalysed by CTP synthase: B4V02_24575. Alternatively: ATP + UTP + L-Glutamine + H2O <=> ADP + Orthophosphate + CTP + L-Glutamate (R00573, EC 6.3.4.2). Catalysed by CTP synthase: B4V02_24575.
Step 4: CTP <=> CDP. ATP + CDP <=> ADP + CTP (R00570, EC 2.7.4.6). Catalysed by nucleoside-diphosphate kinase: B4V02_10505.

Adenine ribonucleotide biosynthesis, IMP => ADP,ATP (module M00049, complete in this genome)
Step 1: IMP => N6-(1,2-Dicarboxyethyl)-AMP. GTP + IMP + L-Aspartate <=> GDP + Orthophosphate + N6-(1,2-Dicarboxyethyl)-AMP (R01135, EC 6.3.4.4). Catalysed by adenylosuccinate synthase: B4V02_25405.
Step 2: N6-(1,2-Dicarboxyethyl)-AMP => AMP. N6-(1,2-Dicarboxyethyl)-AMP <=> Fumarate + AMP (R01083, EC 4.3.2.2). Catalysed by adenylosuccinate lyase: B4V02_21255.
Step 3: AMP <=> ADP. ATP + AMP <=> 2 ADP (R00127, EC 2.7.4.3). Catalysed by adenylate kinase: B4V02_02980.
Step 4: ADP <=> ATP. ATP + NDP <=> ADP + Nucleoside triphosphate (R00331, EC 2.7.4.6). Catalysed by nucleoside-diphosphate kinase: B4V02_10505.

Adenine ribonucleotide degradation, AMP => Urate (module M00958, partly present)
Step 1: AMP => IMP. Reaction R00181. No gene is listed for this step.
Step 2: IMP => Inosine. IMP + H2O <=> Inosine + Orthophosphate (R01126, EC 3.1.3.5). Catalysed by 5'-nucleotidase: B4V02_17205; 5'-nucleotidase / UDP-sugar diphosphatase: B4V02_19510.
Step 3: From the substrate of step 1: AMP => Adenosine. AMP + H2O <=> Adenosine + Orthophosphate (R00183, EC 3.1.3.5). Catalysed by 5'-nucleotidase: B4V02_17205; 5'-nucleotidase / UDP-sugar diphosphatase: B4V02_19510.
Step 4: Adenosine => Inosine. Adenosine + H2O <=> Inosine + Ammonia (R01560, EC 3.5.4.4). Catalysed by purine-nucleoside/S-methyl-5'-thioadenosine phosphorylase / adenosine deaminase: B4V02_08785.
Step 5: Inosine <=> Hypoxanthine. Inosine + Orthophosphate <=> Hypoxanthine + alpha-D-Ribose 1-phosphate (R01863, EC 2.4.2.1). Catalysed by purine-nucleoside phosphorylase: B4V02_10200, B4V02_12415; purine-nucleoside phosphorylase: B4V02_03660; purine-nucleoside/S-methyl-5'-thioadenosine phosphorylase / adenosine deaminase: B4V02_08785; purine/pyrimidine-nucleoside phosphorylase: B4V02_18515.
Step 6: Hypoxanthine => Xanthine. Reaction R01768 or R01769. No gene is listed for this step.
Step 7: Xanthine => Urate. Reaction R02103 or R02107. No gene is listed for this step.

Guanine ribonucleotide degradation, GMP => Urate (module M00959, partly present)
Step 1: GMP => Guanosine. GMP + H2O <=> Guanosine + Orthophosphate (R01227, EC 3.1.3.5). Catalysed by 5'-nucleotidase: B4V02_17205; 5'-nucleotidase / UDP-sugar diphosphatase: B4V02_19510.
Step 2: Guanosine <=> Guanine. Guanosine + Orthophosphate <=> Guanine + alpha-D-Ribose 1-phosphate (R02147, EC 2.4.2.1). Catalysed by purine-nucleoside phosphorylase: B4V02_10200, B4V02_12415; purine-nucleoside phosphorylase: B4V02_03660; purine-nucleoside/S-methyl-5'-thioadenosine phosphorylase / adenosine deaminase: B4V02_08785; purine/pyrimidine-nucleoside phosphorylase: B4V02_18515.
Step 3: Guanine => Xanthine. Guanine + H2O <=> Xanthine + Ammonia (R01676, EC 3.5.4.3). Catalysed by guanine deaminase: B4V02_12405.
Step 4: Xanthine => Urate. Reaction R02103 or R02107. No gene is listed for this step.

Further reactions
- Adenine <=> AMP. AMP + Diphosphate <=> Adenine + 5-Phospho-alpha-D-ribose 1-diphosphate (R00190, EC 2.4.2.7). Catalysed by adenine phosphoribosyltransferase: B4V02_06245.
- Adenine => Hypoxanthine. Adenine + H2O <=> Hypoxanthine + Ammonia (R01244, EC 3.5.4.2). Catalysed by adenine deaminase: B4V02_01365, B4V02_15830.
- Hypoxanthine => IMP. IMP + Diphosphate <=> Hypoxanthine + 5-Phospho-alpha-D-ribose 1-diphosphate (R01132, EC 2.4.2.8). Catalysed by hypoxanthine phosphoribosyltransferase: B4V02_24950.
- dGTP => Deoxyguanosine. dGTP + H2O <=> Deoxyguanosine + Triphosphate (R01856, EC 3.1.5.1). Catalysed by dGTPase: B4V02_19360.
- Deoxyguanosine => dGMP. ATP + Deoxyguanosine <=> ADP + dGMP (R01967, EC 2.7.1.113). Catalysed by deoxyguanosine kinase: B4V02_20645.
- dGMP => Deoxyguanosine. dGMP + H2O <=> Deoxyguanosine + Orthophosphate (R01968, EC 3.1.3.5). Catalysed by 5'-nucleotidase: B4V02_17205; 5'-nucleotidase / UDP-sugar diphosphatase: B4V02_19510.
- Deoxyguanosine <=> Guanine. Deoxyguanosine + Orthophosphate <=> Guanine + 2-Deoxy-D-ribose 1-phosphate (R01969, EC 2.4.2.1). Catalysed by purine-nucleoside phosphorylase: B4V02_10200, B4V02_12415; purine-nucleoside phosphorylase: B4V02_03660.
- Guanine => GMP. GMP + Diphosphate <=> Guanine + 5-Phospho-alpha-D-ribose 1-diphosphate (R01229, EC 2.4.2.22, 2.4.2.8). Catalysed by hypoxanthine phosphoribosyltransferase: B4V02_24950; xanthine phosphoribosyltransferase: B4V02_00310, B4V02_16185.
- dGMP <=> dGDP. ATP + dGMP <=> ADP + dGDP (R02090, EC 2.7.4.8). Catalysed by guanylate kinase: B4V02_09625.
- Uracil => UMP. UMP + Diphosphate <=> Uracil + 5-Phospho-alpha-D-ribose 1-diphosphate (R00966, EC 2.4.2.9). Catalysed by uracil phosphoribosyltransferase: B4V02_01965; pyrimidine operon attenuation protein / uracil phosphoribosyltransferase: B4V02_08840.
- UMP => Uridine. UMP + H2O <=> Uridine + Orthophosphate (R00963, EC 3.1.3.5). Catalysed by 5'-nucleotidase: B4V02_17205; 5'-nucleotidase / UDP-sugar diphosphatase: B4V02_19510.
- Uridine => UMP. ATP + Uridine <=> ADP + UMP (R00964, EC 2.7.1.48). Catalysed by uridine kinase: B4V02_23860.
- Uridine => UMP. GTP + Uridine <=> GDP + UMP (R00968, EC 2.7.1.48). Catalysed by uridine kinase: B4V02_23860.
- Uridine <=> Uracil. Uridine + Orthophosphate <=> Uracil + alpha-D-Ribose 1-phosphate (R01876, EC 2.4.2.2). Catalysed by pyrimidine-nucleoside phosphorylase: deoA (B4V02_03665); purine/pyrimidine-nucleoside phosphorylase: B4V02_18515.
- CMP => Cytidine. CMP + H2O <=> Cytidine + Orthophosphate (R00511, EC 3.1.3.5). Catalysed by 5'-nucleotidase: B4V02_17205; 5'-nucleotidase / UDP-sugar diphosphatase: B4V02_19510.
- Cytidine => CMP. ATP + Cytidine <=> ADP + CMP (R00513, EC 2.7.1.48). Catalysed by uridine kinase: B4V02_23860.
- CMP <=> CDP. ATP + CMP <=> ADP + CDP (R00512, EC 2.7.4.25). Catalysed by CMP/dCMP kinase: B4V02_10385.
- Cytidine => CMP. GTP + Cytidine <=> GDP + CMP (R00517, EC 2.7.1.48). Catalysed by uridine kinase: B4V02_23860.
- Cytidine => Uridine. Cytidine + H2O <=> Uridine + Ammonia (R01878, EC 3.5.4.5). Catalysed by cytidine deaminase: B4V02_03645.
- Cytidine <=> Cytosine. Cytidine + Orthophosphate <=> Cytosine + alpha-D-Ribose 1-phosphate (R02296, EC 2.4.2.2). Catalysed by pyrimidine-nucleoside phosphorylase: deoA; purine/pyrimidine-nucleoside phosphorylase: B4V02_18515.
- dCMP => dUMP. dCMP + H2O <=> dUMP + Ammonia (R01663, EC 3.5.4.12). Catalysed by dCMP deaminase: B4V02_08240.
- dUMP => dUDP. ATP + dUMP <=> ADP + dUDP (R02098, EC 2.7.4.9). Catalysed by dTMP kinase: B4V02_25150.
- dUMP => Deoxyuridine. dUMP + H2O <=> Deoxyuridine + Orthophosphate (R02102, EC 3.1.3.5). Catalysed by 5'-nucleotidase: B4V02_17205; 5'-nucleotidase / UDP-sugar diphosphatase: B4V02_19510.
- Deoxyuridine => dUMP. ATP + Deoxyuridine <=> ADP + dUMP (R02099, EC 2.7.1.21). Catalysed by thymidine kinase: B4V02_10125.
- dCMP => Deoxycytidine. dCMP + H2O <=> Deoxycytidine + Orthophosphate (R01664, EC 3.1.3.5). Catalysed by 5'-nucleotidase: B4V02_17205; 5'-nucleotidase / UDP-sugar diphosphatase: B4V02_19510.
- Deoxycytidine => dCMP. ATP + Deoxycytidine <=> ADP + dCMP (R01666, EC 2.7.1.74). Catalysed by deoxyadenosine/deoxycytidine kinase: B4V02_20640.
- dCMP <=> dCDP. ATP + dCMP <=> ADP + dCDP (R01665, EC 2.7.4.25). Catalysed by CMP/dCMP kinase: B4V02_10385.
- Deoxycytidine => Deoxyuridine. Deoxycytidine + H2O <=> Deoxyuridine + Ammonia (R02485, EC 3.5.4.5). Catalysed by cytidine deaminase: B4V02_03645.
- dTMP => Thymidine. dTMP + H2O <=> Thymidine + Orthophosphate (R01569, EC 3.1.3.5). Catalysed by 5'-nucleotidase: B4V02_17205; 5'-nucleotidase / UDP-sugar diphosphatase: B4V02_19510.
- Thymidine => dTMP. ATP + Thymidine <=> ADP + dTMP (R01567, EC 2.7.1.21). Catalysed by thymidine kinase: B4V02_10125.
- Thymidine <=> Thymine. Thymidine + Orthophosphate <=> Thymine + 2-Deoxy-D-ribose 1-phosphate (R01570, EC 2.4.2.2). Catalysed by pyrimidine-nucleoside phosphorylase: deoA; purine/pyrimidine-nucleoside phosphorylase: B4V02_18515.
- dTTP => dTMP. dTTP + H2O <=> dTMP + Diphosphate (R11323, EC 3.6.1.-). Catalysed by nucleoside triphosphate pyrophosphatase: B4V02_05990.
- Adenosine <=> Adenine. Adenosine + Orthophosphate <=> Adenine + alpha-D-Ribose 1-phosphate (R01561, EC 2.4.2.1). Catalysed by purine-nucleoside phosphorylase: B4V02_10200, B4V02_12415; purine-nucleoside phosphorylase: B4V02_03660; purine-nucleoside/S-methyl-5'-thioadenosine phosphorylase / adenosine deaminase: B4V02_08785; purine/pyrimidine-nucleoside phosphorylase: B4V02_18515.
- Xanthine => Xanthosine 5'-phosphate. Xanthosine 5'-phosphate + Diphosphate <=> Xanthine + 5-Phospho-alpha-D-ribose 1-diphosphate (R02142, EC 2.4.2.22, 2.4.2.8). Catalysed by hypoxanthine phosphoribosyltransferase: B4V02_24950; xanthine phosphoribosyltransferase: B4V02_00310, B4V02_16185.
- Xanthosine 5'-phosphate => Xanthosine. Xanthosine 5'-phosphate + H2O <=> Xanthosine + Orthophosphate (R02719, EC 3.1.3.5). Catalysed by 5'-nucleotidase: B4V02_17205; 5'-nucleotidase / UDP-sugar diphosphatase: B4V02_19510.
- Xanthosine <=> Xanthine. Xanthosine + Orthophosphate <=> Xanthine + alpha-D-Ribose 1-phosphate (R02297, EC 2.4.2.1). Catalysed by purine-nucleoside phosphorylase: B4V02_10200, B4V02_12415; purine-nucleoside phosphorylase: B4V02_03660; purine/pyrimidine-nucleoside phosphorylase: B4V02_18515.
- ATP => dATP. ATP + Formate <=> dATP + CO2 + H2O (R11634, EC 1.1.98.6). Catalysed by ribonucleoside-triphosphate reductase (formate): B4V02_01415.
- GTP => dGTP. GTP + Formate <=> dGTP + CO2 + H2O (R11633, EC 1.1.98.6). Catalysed by ribonucleoside-triphosphate reductase (formate): B4V02_01415.
- UTP => UMP. UTP + H2O <=> UMP + Diphosphate (R00662, EC 3.6.1.-). Catalysed by nucleoside triphosphate pyrophosphatase: B4V02_05990.
- UTP => dUTP. UTP + Formate <=> dUTP + CO2 + H2O (R11635, EC 1.1.98.6). Catalysed by ribonucleoside-triphosphate reductase (formate): B4V02_01415.
- CTP => CMP. CTP + H2O <=> CMP + Diphosphate (R00515, EC 3.6.1.-). Catalysed by nucleoside triphosphate pyrophosphatase: B4V02_05990.
- CTP => dCTP. CTP + Formate <=> dCTP + CO2 + H2O (R11636, EC 1.1.98.6). Catalysed by ribonucleoside-triphosphate reductase (formate): B4V02_01415.
- XTP => Xanthosine 5'-phosphate. XTP + H2O <=> Xanthosine 5'-phosphate + Diphosphate (R02720, EC 3.6.1.66). Catalysed by XTP/dITP diphosphohydrolase: B4V02_05535.
- dIDP <=> dITP. ATP + dIDP <=> ADP + dITP (R03530, EC 2.7.4.6). Catalysed by nucleoside-diphosphate kinase: B4V02_10505.
- dITP => 2'-Deoxyinosine 5'-phosphate. dITP + H2O <=> 2'-Deoxyinosine 5'-phosphate + Diphosphate (R03531, EC 3.6.1.66). Catalysed by XTP/dITP diphosphohydrolase: B4V02_05535.
- 2'-Deoxyinosine 5'-phosphate => Deoxyinosine. 2'-Deoxyinosine 5'-phosphate + H2O <=> Deoxyinosine + Orthophosphate (R12958, EC 3.1.3.5). Catalysed by 5'-nucleotidase: B4V02_17205; 5'-nucleotidase / UDP-sugar diphosphatase: B4V02_19510.
- Deoxyinosine <=> Hypoxanthine. Deoxyinosine + Orthophosphate <=> Hypoxanthine + 2-Deoxy-D-ribose 1-phosphate (R02748, EC 2.4.2.1). Catalysed by purine-nucleoside phosphorylase: B4V02_10200, B4V02_12415; purine-nucleoside phosphorylase: B4V02_03660.
- IDP <=> ITP. ATP + IDP <=> ADP + ITP (R00722, EC 2.7.4.6). Catalysed by nucleoside-diphosphate kinase: B4V02_10505.
- dAMP <=> dADP. ATP + dAMP <=> ADP + dADP (R01547, EC 2.7.4.3). Catalysed by adenylate kinase: B4V02_02980.
- dAMP => Deoxyadenosine. dAMP + H2O <=> Deoxyadenosine + Orthophosphate (R02088, EC 3.1.3.5). Catalysed by 5'-nucleotidase: B4V02_17205; 5'-nucleotidase / UDP-sugar diphosphatase: B4V02_19510.
- Deoxyadenosine => dAMP. ATP + Deoxyadenosine <=> ADP + dAMP (R02089, EC 2.7.1.76). Catalysed by deoxyadenosine/deoxycytidine kinase: B4V02_20640.
- Deoxyadenosine <=> Adenine. Deoxyadenosine + Orthophosphate <=> Adenine + 2-Deoxy-D-ribose 1-phosphate (R02557, EC 2.4.2.1). Catalysed by purine-nucleoside phosphorylase: B4V02_10200, B4V02_12415; purine-nucleoside phosphorylase: B4V02_03660.

Modules complete in this genome
- Adenine ribonucleotide biosynthesis, IMP => ADP,ATP (M00049)
- Guanine ribonucleotide biosynthesis, IMP => GDP,GTP (M00050)
- Pyrimidine ribonucleotide biosynthesis, UMP => UDP/UTP,CDP/CTP (M00052)
- Deoxyribonucleotide biosynthesis, ADP/GDP/CDP/UDP => dATP/dGTP/dCTP/dUTP (M00053)
- Pyrimidine deoxyribonucleotide biosynthesis, UDP => dTTP (M00938)
